A KEGG organism pathway
Organism: Shewanella baltica OS678 (Prokaryotes > Bacteria > other Gammaproteobacteria > Shewanella) (part 2 of 3)
Derived from the reference map by orthology, which does not show that the pathway is active here.

Reaction sequence 15:
Step 1: L-Serine <=> O-Acetyl-L-serine. L-Serine + Acetyl-CoA <=> O-Acetyl-L-serine + CoA (R00586, EC 2.3.1.30). Catalysed by serine O-acetyltransferase: Sbal678_2505.
Step 2: O-Acetyl-L-serine + Hydrogen sulfide <=> L-Cysteine. O-Acetyl-L-serine + Hydrogen sulfide <=> L-Cysteine + Acetate (R00897, EC 2.5.1.47). Catalysed by cysteine synthase: Sbal678_2166, Sbal678_2769.

Reaction sequence 16 (genes listed for only part of it):
Step 1: D-Glyceraldehyde 3-phosphate + Pyruvate <=> 1-Deoxy-D-xylulose 5-phosphate. Pyruvate + D-Glyceraldehyde 3-phosphate <=> 1-Deoxy-D-xylulose 5-phosphate + CO2 (R05636, EC 2.2.1.7). Catalysed by 1-deoxy-D-xylulose-5-phosphate synthase: Sbal678_1416.
Step 2: 1-Deoxy-D-xylulose 5-phosphate <=> 2-C-Methyl-D-erythritol 4-phosphate. 2-C-Methyl-D-erythritol 4-phosphate + NADP+ <=> 1-Deoxy-D-xylulose 5-phosphate + NADPH + H+ (R05688, EC 1.1.1.267). Catalysed by 1-deoxy-D-xylulose-5-phosphate reductoisomerase: Sbal678_1523.
Step 3: 2-C-Methyl-D-erythritol 4-phosphate <=> 4-(Cytidine 5'-diphospho)-2-C-methyl-D-erythritol. 2-C-Methyl-D-erythritol 4-phosphate + CTP <=> 4-(Cytidine 5'-diphospho)-2-C-methyl-D-erythritol + Diphosphate (R05633, EC 2.7.7.60). Catalysed by 2-C-methyl-D-erythritol 4-phosphate cytidylyltransferase: Sbal678_3284.
Step 4: 4-(Cytidine 5'-diphospho)-2-C-methyl-D-erythritol <=> 2-Phospho-4-(cytidine 5'-diphospho)-2-C-methyl-D-erythritol. 4-(Cytidine 5'-diphospho)-2-C-methyl-D-erythritol + ATP <=> 2-Phospho-4-(cytidine 5'-diphospho)-2-C-methyl-D-erythritol + ADP (R05634, EC 2.7.1.148). Catalysed by 4-diphosphocytidyl-2-C-methyl-D-erythritol kinase: Sbal678_3768.
Step 5: 2-Phospho-4-(cytidine 5'-diphospho)-2-C-methyl-D-erythritol <=> 2-C-Methyl-D-erythritol 2,4-cyclodiphosphate. 2-Phospho-4-(cytidine 5'-diphospho)-2-C-methyl-D-erythritol <=> 2-C-Methyl-D-erythritol 2,4-cyclodiphosphate + CMP (R05637, EC 4.6.1.12). Catalysed by 2-C-methyl-D-erythritol 2,4-cyclodiphosphate synthase: Sbal678_3283.
Step 6: 2-C-Methyl-D-erythritol 2,4-cyclodiphosphate <=> 1-Hydroxy-2-methyl-2-butenyl 4-diphosphate. 2-C-Methyl-D-erythritol 2,4-cyclodiphosphate + 2 Reduced ferredoxin <=> 1-Hydroxy-2-methyl-2-butenyl 4-diphosphate + H2O + 2 Oxidized ferredoxin (R08689, EC 1.17.7.1). Catalysed by (E)-4-hydroxy-3-methylbut-2-enyl-diphosphate synthase: Sbal678_3154. Alternatively: 1-Hydroxy-2-methyl-2-butenyl 4-diphosphate + H2O + Oxidized flavodoxin <=> 2-C-Methyl-D-erythritol 2,4-cyclodiphosphate + Reduced flavodoxin (R10859, EC 1.17.7.3). Catalysed by (E)-4-hydroxy-3-methylbut-2-enyl-diphosphate synthase: Sbal678_3154.
Step 7: 1-Hydroxy-2-methyl-2-butenyl 4-diphosphate <=> Isopentenyl diphosphate. 1-Hydroxy-2-methyl-2-butenyl 4-diphosphate + 2 Reduced ferredoxin + 2 H+ <=> Isopentenyl diphosphate + 2 Oxidized ferredoxin + H2O (R05884, EC 1.17.7.4). Catalysed by 4-hydroxy-3-methylbut-2-en-1-yl diphosphate reductase: Sbal678_1187.
Step 8: Isopentenyl diphosphate <=> Dimethylallyl diphosphate. Reaction R01123. No gene is listed for this step.

Reaction sequence 17 (genes listed for only part of it):
Step 1: L-Aspartate <=> 4-Phospho-L-aspartate. Reaction R00480 (Sbal678_3273, Sbal678_3870, Sbal678_1335, Sbal678_0569), as in step 1 of reaction sequence 11.
Step 2: 4-Phospho-L-aspartate <=> L-Aspartate 4-semialdehyde. Reaction R02291 (Sbal678_2847), as in step 2 of reaction sequence 11.
Step 3: L-Aspartate 4-semialdehyde <=> (2S,4S)-4-Hydroxy-2,3,4,5-tetrahydrodipicolinate. L-Aspartate 4-semialdehyde + Pyruvate <=> (2S,4S)-4-Hydroxy-2,3,4,5-tetrahydrodipicolinate + H2O (R10147, EC 4.3.3.7). Catalysed by 4-hydroxy-tetrahydrodipicolinate synthase: Sbal678_2670.
Step 4: (2S,4S)-4-Hydroxy-2,3,4,5-tetrahydrodipicolinate <=> 2,3,4,5-Tetrahydrodipicolinate. 2,3,4,5-Tetrahydrodipicolinate + NAD+ + H2O <=> (2S,4S)-4-Hydroxy-2,3,4,5-tetrahydrodipicolinate + NADH + H+ (R04198, EC 1.17.1.8). Catalysed by 4-hydroxy-tetrahydrodipicolinate reductase: Sbal678_3546. Alternatively: 2,3,4,5-Tetrahydrodipicolinate + NADP+ + H2O <=> (2S,4S)-4-Hydroxy-2,3,4,5-tetrahydrodipicolinate + NADPH + H+ (R04199, EC 1.17.1.8). Catalysed by 4-hydroxy-tetrahydrodipicolinate reductase: Sbal678_3546.
Step 5: 2,3,4,5-Tetrahydrodipicolinate <=> LL-2,6-Diaminoheptanedioate. Reaction R07613. No gene is listed for this step.
Step 6: LL-2,6-Diaminoheptanedioate <=> meso-2,6-Diaminoheptanedioate (R02735, EC 5.1.1.7). Catalysed by diaminopimelate epimerase: Sbal678_4122.
Step 7: meso-2,6-Diaminoheptanedioate <=> L-Lysine. meso-2,6-Diaminoheptanedioate <=> L-Lysine + CO2 (R00451, EC 4.1.1.20). Catalysed by diaminopimelate decarboxylase: Sbal678_4123.

Reaction sequence 18 (genes listed for only part of it):
Step 1: D-Ribulose 1,5-bisphosphate <=> 2-Phosphoglycolate + 3-Phospho-D-glycerate. Reaction R03140. No gene is listed for this step.
Step 2: 2-Phosphoglycolate <=> Glycolate. 2-Phosphoglycolate + H2O <=> Glycolate + Orthophosphate (R01334, EC 3.1.3.18). Catalysed by phosphoglycolate phosphatase: Sbal678_1791, Sbal678_4228.
Step 3: Glycolate + Oxygen <=> Glyoxylate + Hydrogen peroxide. Reaction R00475. No gene is listed for this step.
Step 4: Hydrogen peroxide <=> Oxygen. 2 Hydrogen peroxide <=> Oxygen + 2 H2O (R00009, EC 1.11.1.6). Catalysed by catalase: Sbal678_0259, Sbal678_1645, Sbal678_3614.
Step 5: From the product of step 3: Glyoxylate + L-Glutamate <=> 2-Oxoglutarate + Glycine. Glycine + 2-Oxoglutarate <=> Glyoxylate + L-Glutamate (R00372, EC 2.6.1.44). Catalysed by alanine-glyoxylate transaminase / serine-glyoxylate transaminase / serine-pyruvate transaminase: Sbal678_4157.
- Alternative to step 5: Glyoxylate => Glycine. L-Alanine + Glyoxylate <=> Pyruvate + Glycine (R00369, EC 2.6.1.44). Catalysed by alanine-glyoxylate transaminase / serine-glyoxylate transaminase / serine-pyruvate transaminase: Sbal678_4157.
Step 6: Glycine <=> L-Serine. 5,10-Methylenetetrahydrofolate + Glycine + H2O <=> Tetrahydrofolate + L-Serine (R00945, EC 2.1.2.1). Catalysed by glycine hydroxymethyltransferase: Sbal678_3312.
Step 7: L-Serine + Glyoxylate <=> Hydroxypyruvate + Glycine (R00588, EC 2.6.1.45). Catalysed by alanine-glyoxylate transaminase / serine-glyoxylate transaminase / serine-pyruvate transaminase: Sbal678_4157.
Step 8: Hydroxypyruvate <=> D-Glycerate. D-Glycerate + NAD+ <=> Hydroxypyruvate + NADH + H+ (R01388, EC 1.1.1.29). Catalysed by glycerate dehydrogenase: Sbal678_1115.
Step 9: D-Glycerate <=> 3-Phospho-D-glycerate. Reaction R01514. No gene is listed for this step.
Step 10: From the product of step 7: Glycine <=> Ammonia. Glycine + Tetrahydrofolate + NAD+ <=> 5,10-Methylenetetrahydrofolate + Ammonia + CO2 + NADH + H+ (R01221, EC 1.4.1.27). Catalysed by glycine cleavage system P protein (glycine dehydrogenase): Sbal678_3829; dihydrolipoyl dehydrogenase: Sbal678_4085; glycine cleavage system T protein (aminomethyltransferase): Sbal678_3831; glycine cleavage system H protein: Sbal678_3830.

Reaction sequence 19 (genes listed for only part of it):
Step 1: L-Glutamyl-tRNA(Glu) <=> (S)-4-Amino-5-oxopentanoate. Reaction R04109 (Sbal678_3766), as in step 2 of reaction sequence 1.
Step 2: (S)-4-Amino-5-oxopentanoate <=> 5-Aminolevulinate. Reaction R02272 (Sbal678_1267), as in step 3 of reaction sequence 1.
Step 3: 5-Aminolevulinate <=> Porphobilinogen. Reaction R00036 (Sbal678_0431, Sbal678_1931), as in step 4 of reaction sequence 1.
Step 4: Porphobilinogen <=> Hydroxymethylbilane. Reaction R00084 (Sbal678_4127), as in step 5 of reaction sequence 1.
Step 5: Hydroxymethylbilane <=> Uroporphyrinogen III. Reaction R03165 (Sbal678_4128), as in step 6 of reaction sequence 1.
Step 6: Uroporphyrinogen III <=> Precorrin 2. 2 S-Adenosyl-L-methionine + Uroporphyrinogen III <=> 2 S-Adenosyl-L-homocysteine + Precorrin 2 (R03194, EC 2.1.1.107). Catalysed by uroporphyrin-III C-methyltransferase: Sbal678_0988; uroporphyrin-III C-methyltransferase: Sbal678_4129.
Step 7: Precorrin 2 <=> Sirohydrochlorin. Precorrin 2 + NAD+ <=> Sirohydrochlorin + NADH + H+ (R03947, EC 1.3.1.76). Catalysed by precorrin-2 dehydrogenase: Sbal678_2886.
Step 8: Sirohydrochlorin <=> Siroheme. Reaction R02864. No gene is listed for this step.

Reaction sequence 20:
Step 1: L-Valine <=> 3-Methyl-2-oxobutanoic acid. Reaction R01214 (Sbal678_4180), as in step 5 of reaction sequence 2.
Step 2: 3-Methyl-2-oxobutanoic acid <=> 2-Dehydropantoate. 5,10-Methylenetetrahydrofolate + 3-Methyl-2-oxobutanoic acid + H2O <=> Tetrahydrofolate + 2-Dehydropantoate (R01226, EC 2.1.2.11). Catalysed by 3-methyl-2-oxobutanoate hydroxymethyltransferase: Sbal678_0902, Sbal678_3014.
Step 3: 2-Dehydropantoate <=> (R)-Pantoate. (R)-Pantoate + NADP+ <=> 2-Dehydropantoate + NADPH + H+ (R02472, EC 1.1.1.169). Catalysed by 2-dehydropantoate 2-reductase: Sbal678_3754.
Step 4: New starting compound: L-Aspartate <=> beta-Alanine. L-Aspartate <=> beta-Alanine + CO2 (R00489, EC 4.1.1.11). Catalysed by aspartate 1-decarboxylase: Sbal678_1641.
Step 5: (R)-Pantoate + beta-Alanine <=> Pantothenate. ATP + (R)-Pantoate + beta-Alanine <=> AMP + Diphosphate + Pantothenate (R02473, EC 6.3.2.1). Catalysed by pantoate--beta-alanine ligase: Sbal678_0901.

Reaction sequence 21 (genes listed for only part of it):
Step 1: Ammonia <=> L-Glutamine. ATP + L-Glutamate + Ammonia <=> ADP + Orthophosphate + L-Glutamine (R00253, EC 6.3.1.2). Catalysed by glutamine synthetase: Sbal678_0318, Sbal678_1228, Sbal678_2191.
Step 2: L-Glutamine <=> Carbamoyl phosphate. 2 ATP + L-Glutamine + HCO3- + H2O <=> 2 ADP + Orthophosphate + L-Glutamate + Carbamoyl phosphate (R00575, EC 6.3.5.5). Catalysed by carbamoyl-phosphate synthase large subunit: Sbal678_3544; carbamoyl-phosphate synthase small subunit: Sbal678_3545.
Step 3: Carbamoyl phosphate <=> L-Citrulline. Carbamoyl phosphate + L-Ornithine <=> Orthophosphate + L-Citrulline (R01398, EC 2.1.3.3). Catalysed by ornithine carbamoyltransferase: Sbal678_4244.
Step 4: L-Citrulline <=> N-(L-Arginino)succinate. ATP + L-Citrulline + L-Aspartate <=> AMP + Diphosphate + N-(L-Arginino)succinate (R01954, EC 6.3.4.5). Catalysed by argininosuccinate synthase: Sbal678_4243.
Step 5: N-(L-Arginino)succinate <=> L-Arginine. N-(L-Arginino)succinate <=> Fumarate + L-Arginine (R01086, EC 4.3.2.1). Catalysed by argininosuccinate lyase: Sbal678_4242.
Step 6: L-Arginine <=> CO2 + Ammonia. Reaction R13308. No gene is listed for this step.

Reaction sequence 22 (genes listed for only part of it):
Step 1: D-Glucose 1-phosphate <=> ADP-glucose. ATP + D-Glucose 1-phosphate <=> Diphosphate + ADP-glucose (R00948, EC 2.7.7.27). Catalysed by glucose-1-phosphate adenylyltransferase: Sbal678_1392.
Step 2: ADP-glucose <=> Amylose. ADP-glucose + Amylose <=> ADP + Amylose (R02421, EC 2.4.1.21). Catalysed by starch synthase: Sbal678_1393.
Step 3: Amylose <=> Starch (R02110, EC 2.4.1.18). Catalysed by 1,4-alpha-glucan branching enzyme: Sbal678_1388.
Step 4: Starch <=> Maltodextrin. Starch + n H2O <=> (n+1) Maltodextrin (R11261, EC 3.2.1.68). Catalysed by isoamylase: Sbal678_1389.
Step 5: Maltodextrin <=> 1-alpha-D-[(1->4)-alpha-D-Glucosyl](n-1)-alpha-D-glucopyranoside. Reaction R01824. No gene is listed for this step.
Step 6: 1-alpha-D-[(1->4)-alpha-D-Glucosyl](n-1)-alpha-D-glucopyranoside <=> alpha,alpha-Trehalose. Reaction R11256. No gene is listed for this step.

Reaction sequence 23 (genes listed for only part of it):
Step 1: Dimethylallyl diphosphate + Isopentenyl diphosphate <=> Geranyl diphosphate. Dimethylallyl diphosphate + Isopentenyl diphosphate <=> Diphosphate + Geranyl diphosphate (R01658, EC 2.5.1.1). Catalysed by farnesyl diphosphate synthase: Sbal678_1417.
Step 2: Geranyl diphosphate + Isopentenyl diphosphate <=> trans,trans-Farnesyl diphosphate. Geranyl diphosphate + Isopentenyl diphosphate <=> Diphosphate + trans,trans-Farnesyl diphosphate (R02003, EC 2.5.1.10). Catalysed by farnesyl diphosphate synthase: Sbal678_1417.
Step 3: trans,trans-Farnesyl diphosphate + Isopentenyl diphosphate <=> Geranylgeranyl diphosphate. Reaction R02061. No gene is listed for this step.

Further reactions:
- 3-Oxo-OPC8-CoA <=> OPC6-CoA. OPC6-CoA + Acetyl-CoA <=> CoA + 3-Oxo-OPC8-CoA (R07891, EC 2.3.1.16). Catalysed by acetyl-CoA acyltransferase: Sbal678_0019, Sbal678_2865.
- 3-Oxo-OPC6-CoA <=> OPC4-CoA. OPC4-CoA + Acetyl-CoA <=> CoA + 3-Oxo-OPC6-CoA (R07895, EC 2.3.1.16). Catalysed by acetyl-CoA acyltransferase: Sbal678_0019, Sbal678_2865.
- 3-Oxo-OPC4-CoA <=> (+)-7-Isojasmonic acid CoA. (+)-7-Isojasmonic acid CoA + Acetyl-CoA <=> CoA + 3-Oxo-OPC4-CoA (R07899, EC 2.3.1.16). Catalysed by acetyl-CoA acyltransferase: Sbal678_0019, Sbal678_2865.
- Acetyl-CoA <=> Acetoacetyl-CoA. 2 Acetyl-CoA <=> CoA + Acetoacetyl-CoA (R00238, EC 2.3.1.16, 2.3.1.9). Catalysed by acetyl-CoA C-acetyltransferase: Sbal678_1562; acetyl-CoA acyltransferase: Sbal678_0019, Sbal678_2865.
- trans-Anhydromevalonate 5-phosphate <=> Isopentenyl phosphate. trans-Anhydromevalonate 5-phosphate <=> Isopentenyl phosphate + CO2 (R12895, EC 4.1.1.126). Catalysed by flavin prenyltransferase: Sbal678_3741.
- D-Mannose 6-phosphate <=> D-Mannose 1-phosphate (R01818, EC 5.4.2.8). Catalysed by phosphomannomutase: Sbal678_1627.
- Anthraniloyl-CoA <=> 2-Methylquinolin-4-ol. Anthraniloyl-CoA + 2 Malonyl-CoA <=> 2-Methylquinolin-4-ol + 3 CO2 + 3 CoA (R12049, EC 2.3.1.-). Catalysed by acyl carrier protein: Sbal678_0353, Sbal678_0354, Sbal678_1799.
- Indoleglycerol phosphate <=> Indole. Indoleglycerol phosphate <=> Indole + D-Glyceraldehyde 3-phosphate (R02340, EC 4.2.1.20). Catalysed by tryptophan synthase alpha chain: Sbal678_2813; tryptophan synthase beta chain: Sbal678_2812.
- L-Methionine <=> S-Adenosyl-L-methionine. Orthophosphate + Diphosphate + S-Adenosyl-L-methionine <=> ATP + L-Methionine + H2O (R00177, EC 2.5.1.6). Catalysed by S-adenosylmethionine synthetase: Sbal678_0460, Sbal678_3683.
- L-Tryptophan <=> 7-Chloro-L-tryptophan. L-Tryptophan + FADH2 + Cl- + Oxygen + H+ <=> 7-Chloro-L-tryptophan + FAD + 2 H2O (R09570, EC 1.14.19.9). Catalysed by tryptophan 7-halogenase: Sbal678_1200, Sbal678_1239, Sbal678_1242, Sbal678_1471, Sbal678_2086.
- Prephenate <=> L-Arogenate. Oxaloacetate + L-Arogenate <=> L-Aspartate + Prephenate (R01731, EC 2.6.1.57). Catalysed by aromatic-amino-acid transaminase: Sbal678_2210.
- L-Arogenate <=> L-Phenylalanine. L-Arogenate <=> L-Phenylalanine + H2O + CO2 (R00691, EC 4.2.1.51). Catalysed by chorismate mutase / prephenate dehydratase: Sbal678_1327.
- Cadaverine => N-Hydroxycadaverine. Cadaverine + FADH2 + Oxygen <=> N-Hydroxycadaverine + FAD + H2O (R13598, EC 1.14.13.-). Catalysed by putrescine/cadaverine/1,3-diaminopropane N-hydroxylase: Sbal678_2816.
- L-Glutamate + L-Cysteine => gamma-L-Glutamyl-L-cysteine. ATP + L-Glutamate + L-Cysteine <=> ADP + Orthophosphate + gamma-L-Glutamyl-L-cysteine (R00894, EC 6.3.2.2). Catalysed by glutamate---cysteine ligase: Sbal678_1161.
- trans,trans-Farnesyl diphosphate <=> di-trans,poly-cis-Undecaprenyl diphosphate. trans,trans-Farnesyl diphosphate + 8 Isopentenyl diphosphate <=> di-trans,poly-cis-Undecaprenyl diphosphate + 8 Diphosphate (R06447, EC 2.5.1.31). Catalysed by undecaprenyl diphosphate synthase: Sbal678_1521.
- trans,trans-Farnesyl diphosphate <=> all-trans-Octaprenyl diphosphate. trans,trans-Farnesyl diphosphate + 5 Isopentenyl diphosphate <=> all-trans-Octaprenyl diphosphate + 5 Diphosphate (R09248, EC 2.5.1.90). Catalysed by octaprenyl-diphosphate synthase: Sbal678_1095.
- Acyl-carrier protein + Malonyl-CoA <=> Malonyl-[acyl-carrier protein]. Malonyl-CoA + Acyl-carrier protein <=> CoA + Malonyl-[acyl-carrier protein] (R01626, EC 2.3.1.39). Catalysed by [acyl-carrier-protein] S-malonyltransferase: Sbal678_1797.
- Acetyl-CoA <=> Malonyl-CoA. ATP + Acetyl-CoA + HCO3- <=> ADP + Orthophosphate + Malonyl-CoA (R00742, EC 6.4.1.2). Catalysed by acetyl-CoA carboxylase biotin carboxyl carrier protein: Sbal678_4012.
- Acetate <=> Acetyl-CoA. ATP + Acetate + CoA <=> AMP + Diphosphate + Acetyl-CoA (R00235, EC 6.2.1.1). Catalysed by acetyl-CoA synthetase: Sbal678_1832.
- Propanoyl-CoA + Acetyl-CoA <=> 2-Methylacetoacetyl-CoA. Propanoyl-CoA + Acetyl-CoA <=> CoA + 2-Methylacetoacetyl-CoA (R00927, EC 2.3.1.16). Catalysed by acetyl-CoA acyltransferase: Sbal678_0019, Sbal678_2865.
- cis-beta-D-Glucosyl-2-hydroxycinnamate <=> cis-2-Hydroxycinnamate. cis-beta-D-Glucosyl-2-hydroxycinnamate + H2O <=> cis-2-Hydroxycinnamate + D-Glucose (R04998, EC 3.2.1.21). Catalysed by beta-glucosidase: Sbal678_1248; beta-glucosidase: Sbal678_1246.
- Acetaldehyde <=> Acetate. Acetaldehyde + NADP+ + H2O <=> Acetate + NADPH + H+ (R00711, EC 1.2.1.-). Catalysed by aldehyde dehydrogenase: Sbal678_0257.
- Malonyl-CoA <=> Dodecanoyl-[acyl-carrier protein]. Malonyl-CoA + Acetyl-CoA <=> Dodecanoyl-[acyl-carrier protein] (R11671). Catalysed by 3-oxoacyl-[acyl-carrier protein] reductase: Sbal678_0340, Sbal678_1568, Sbal678_1798, Sbal678_4391; [acyl-carrier-protein] S-malonyltransferase: Sbal678_1797.
- L-Aspartate <=> Oxaloacetate. L-Aspartate + 2-Oxoglutarate <=> Oxaloacetate + L-Glutamate (R00355, EC 2.6.1.1). Catalysed by aspartate aminotransferase: Sbal678_2399.
- Oxaloacetate <=> Phosphoenolpyruvate. ATP + Oxaloacetate <=> ADP + Phosphoenolpyruvate + CO2 (R00341, EC 4.1.1.49). Catalysed by phosphoenolpyruvate carboxykinase (ATP): Sbal678_0154.
- Pyruvate <=> Phosphoenolpyruvate. ATP + Pyruvate + H2O <=> AMP + Phosphoenolpyruvate + Orthophosphate (R00199, EC 2.7.9.2). Catalysed by pyruvate, water dikinase: Sbal678_2604.
- Pyruvate <=> Phosphoenolpyruvate. ATP + Pyruvate <=> ADP + Phosphoenolpyruvate (R00200, EC 2.7.1.40). Catalysed by pyruvate kinase: Sbal678_2176.
- Pyruvate <=> Acetyl-CoA. Pyruvate + CoA + NAD+ <=> Acetyl-CoA + CO2 + NADH + H+ (R00209, EC 1.2.1.104). Catalysed by pyruvate dehydrogenase E1 component: Sbal678_4087; dihydrolipoyl dehydrogenase: Sbal678_4085; pyruvate dehydrogenase E2 component (dihydrolipoyllysine-residue acetyltransferase): Sbal678_4086.
- 4-Coumarate <=> 4-Hydroxystyrene. 4-Coumarate <=> 4-Hydroxystyrene + CO2 (R02952, EC 4.1.1.102). Catalysed by flavin prenyltransferase: Sbal678_3741.
- Sinapyl alcohol <=> Syringyl lignin (R03919, EC 1.11.1.21). Catalysed by catalase-peroxidase: Sbal678_3635.
- L-Tyrosine <=> 3-(4-Hydroxyphenyl)pyruvate. L-Tyrosine + 2-Oxoglutarate <=> 3-(4-Hydroxyphenyl)pyruvate + L-Glutamate (R00734, EC 2.6.1.1, 2.6.1.57, 2.6.1.9). Catalysed by aspartate aminotransferase: Sbal678_2399; histidinol-phosphate aminotransferase: Sbal678_2541; aromatic-amino-acid transaminase: Sbal678_2210.
- Coniferyl alcohol <=> Guaiacyl lignin (R02596, EC 1.11.1.21). Catalysed by catalase-peroxidase: Sbal678_3635.
- 4-Coumaryl alcohol <=> p-Hydroxyphenyl lignin (R04007, EC 1.11.1.21). Catalysed by catalase-peroxidase: Sbal678_3635.
- Dimethylallyl diphosphate <=> tRNA containing 6-isopentenyladenosine. Dimethylallyl diphosphate + tRNA adenine <=> Diphosphate + tRNA containing 6-isopentenyladenosine (R01122, EC 2.5.1.75). Catalysed by tRNA dimethylallyltransferase: Sbal678_3924.
- Dimethylallyl diphosphate <=> 1-Hydroxy-2-methyl-2-butenyl 4-diphosphate. Dimethylallyl diphosphate + 2 Oxidized ferredoxin + H2O <=> 1-Hydroxy-2-methyl-2-butenyl 4-diphosphate + 2 Reduced ferredoxin + 2 H+ (R08210, EC 1.17.7.4). Catalysed by 4-hydroxy-3-methylbut-2-en-1-yl diphosphate reductase: Sbal678_1187.
- L-Valine <=> 3-Methyl-2-oxobutanoic acid. L-Valine + Pyruvate <=> 3-Methyl-2-oxobutanoic acid + L-Alanine (R01215, EC 2.6.1.66). Catalysed by alanine-synthesizing transaminase: Sbal678_2189.
- L-Valine <=> 3-Methyl-2-oxobutanoic acid. L-Valine + H2O + NAD+ <=> 3-Methyl-2-oxobutanoic acid + Ammonia + NADH + H+ (R01434, EC 1.4.1.9). Catalysed by leucine dehydrogenase: Sbal678_2599.
- L-Isoleucine <=> (S)-3-Methyl-2-oxopentanoic acid. L-Isoleucine + NAD+ + H2O <=> (S)-3-Methyl-2-oxopentanoic acid + Ammonia + NADH + H+ (R02196, EC 1.4.1.9). Catalysed by leucine dehydrogenase: Sbal678_2599.
- 2-Oxoglutarate <=> Succinyl-CoA. 2-Oxoglutarate + CoA + NAD+ <=> Succinyl-CoA + CO2 + NADH + H+ (R08549, EC 1.2.1.105). Catalysed by 2-oxoglutarate dehydrogenase E1 component: Sbal678_2631; dihydrolipoyl dehydrogenase: Sbal678_4085; 2-oxoglutarate dehydrogenase E2 component (dihydrolipoamide succinyltransferase): Sbal678_2630.
- L-Glutamate <=> 2-Oxoglutarate. 2 L-Glutamate + NADP+ <=> L-Glutamine + 2-Oxoglutarate + NADPH + H+ (R00114, EC 1.4.1.13). Catalysed by glutamate synthase (NADPH) large chain: Sbal678_1285; glutamate synthase (NADPH) small chain: Sbal678_1284.
- L-Glutamate <=> L-Glutamyl 5-phosphate. ATP + L-Glutamate <=> ADP + L-Glutamyl 5-phosphate (R00239, EC 2.7.2.11). Catalysed by glutamate 5-kinase: Sbal678_3563, Sbal678_4453.
- L-Glutamate <=> N-Acetyl-L-glutamate. Acetyl-CoA + L-Glutamate <=> CoA + N-Acetyl-L-glutamate (R00259, EC 2.3.1.1). Catalysed by amino-acid N-acetyltransferase: Sbal678_0399.
- N-Acetyl-L-glutamate <=> N-Acetyl-L-glutamate 5-phosphate. ATP + N-Acetyl-L-glutamate <=> ADP + N-Acetyl-L-glutamate 5-phosphate (R02649, EC 2.7.2.8). Catalysed by acetylglutamate kinase: Sbal678_4245.
- Uroporphyrinogen I <=> Coproporphyrinogen I. Uroporphyrinogen I <=> Coproporphyrinogen I + 4 CO2 (R04972, EC 4.1.1.37). Catalysed by uroporphyrinogen decarboxylase: Sbal678_4075.
- Heme <=> Heme O. Heme + H2O + trans,trans-Farnesyl diphosphate <=> Heme O + Diphosphate (R07411, EC 2.5.1.141). Catalysed by heme o synthase: Sbal678_4351, Sbal678_4386.
- Heme O <=> Heme A. Heme O + H2O + 2 Acceptor <=> Heme A + 2 Reduced acceptor (R07412, EC 1.17.99.9). Catalysed by heme a synthase: Sbal678_4350.
- Heme <=> Biliverdin-IX-delta. Heme + 3 Reduced acceptor + 3 Oxygen <=> Biliverdin-IX-delta + CO + Fe2+ + 3 Acceptor + 3 H2O (R11816, EC 1.14.99.58). Catalysed by heme oxygenase (biliverdin-IX-beta and delta-forming): Sbal678_1083.
- 3-Phospho-D-glycerate <=> 3-Phospho-D-glyceroyl phosphate. ATP + 3-Phospho-D-glycerate <=> ADP + 3-Phospho-D-glyceroyl phosphate (R01512, EC 2.7.2.3). Catalysed by phosphoglycerate kinase: Sbal678_3680.
- 3-Phospho-D-glycerate <=> 3-Phosphonooxypyruvate. 3-Phospho-D-glycerate + NAD+ <=> 3-Phosphonooxypyruvate + NADH + H+ (R01513, EC 1.1.1.95). Catalysed by D-3-phosphoglycerate dehydrogenase / 2-oxoglutarate reductase: Sbal678_0895.
- L-Serine <=> Pyruvate. L-Serine <=> Pyruvate + Ammonia (R00220, EC 4.3.1.17, 4.3.1.19). Catalysed by L-serine dehydratase: Sbal678_2526; threonine dehydratase: Sbal678_4158.
- L-Serine <=> O-Phospho-L-serine. O-Phospho-L-serine + H2O <=> L-Serine + Orthophosphate (R00582, EC 3.1.3.3). Catalysed by phosphoserine phosphatase: Sbal678_3368.
- O-Phospho-L-serine <=> 3-Phosphonooxypyruvate. O-Phospho-L-serine + 2-Oxoglutarate <=> 3-Phosphonooxypyruvate + L-Glutamate (R04173, EC 2.6.1.52). Catalysed by phosphoserine aminotransferase: Sbal678_2403.
- L-Cystathionine <=> L-Homocysteine. L-Cystathionine + H2O <=> L-Homocysteine + Ammonia + Pyruvate (R01286, EC 4.4.1.13). Catalysed by cysteine-S-conjugate beta-lyase: Sbal678_1912.
- L-Homocysteine <=> L-Methionine. 5-Methyltetrahydrofolate + L-Homocysteine <=> Tetrahydrofolate + L-Methionine (R00946, EC 2.1.1.13). Catalysed by 5-methyltetrahydrofolate--homocysteine methyltransferase: Sbal678_1033.
- 2-(2'-Methylthio)ethylmalic acid <=> 3-(2'-Methylthio)ethylmalic acid (R08620, EC 4.2.1.170). Catalysed by 3-isopropylmalate/(R)-2-methylmalate dehydratase large subunit: Sbal678_0408.
- 2-Oxo-5-methylthiopentanoic acid <=> Homomethionine. 2-Oxo-5-methylthiopentanoic acid + L-Amino acid <=> Homomethionine + 2-Oxo acid (R08622, EC 2.6.1.-). Catalysed by branched-chain amino acid aminotransferase: Sbal678_4180.
- L-Homocysteine <=> L-Methionine. 5-Methyltetrahydropteroyltri-L-glutamate + L-Homocysteine <=> Tetrahydropteroyltri-L-glutamate + L-Methionine (R04405, EC 2.1.1.14). Catalysed by 5-methyltetrahydropteroyltriglutamate--homocysteine methyltransferase: Sbal678_3291, Sbal678_3792.
- D-Glycerate <=> 2-Phospho-D-glycerate. D-Glycerate + ATP <=> 2-Phospho-D-glycerate + ADP (R08572, EC 2.7.1.165). Catalysed by glycerate 2-kinase: Sbal678_1642.
- 2-Phospho-D-glycerate <=> Phosphoenolpyruvate. 2-Phospho-D-glycerate <=> Phosphoenolpyruvate + H2O (R00658, EC 4.2.1.11). Catalysed by enolase 1/2/3: Sbal678_3286.
- 2-Phospho-D-glycerate <=> 3-Phospho-D-glycerate (R01518, EC 5.4.2.12). Catalysed by 2,3-bisphosphoglycerate-independent phosphoglycerate mutase: Sbal678_0047.
- Ammonia <=> L-Glutamine. L-Glutamine + H2O <=> L-Glutamate + Ammonia (R00256, EC 3.5.1.2, 6.3.5.5). Catalysed by glutaminase: Sbal678_3199; carbamoyl-phosphate synthase large subunit: Sbal678_3544; carbamoyl-phosphate synthase small subunit: Sbal678_3545.
- L-Proline <=> (S)-1-Pyrroline-5-carboxylate. L-Proline + NAD+ <=> (S)-1-Pyrroline-5-carboxylate + NADH + H+ (R01248, EC 1.5.1.2). Catalysed by pyrroline-5-carboxylate reductase: Sbal678_3190.
- L-Proline <=> (S)-1-Pyrroline-5-carboxylate. L-Proline + NADP+ <=> (S)-1-Pyrroline-5-carboxylate + NADPH + H+ (R01251, EC 1.5.1.2). Catalysed by pyrroline-5-carboxylate reductase: Sbal678_3190.
- L-Proline <=> (S)-1-Pyrroline-5-carboxylate. L-Proline + Quinone <=> (S)-1-Pyrroline-5-carboxylate + Hydroquinone (R01253, EC 1.5.5.2). Catalysed by RHH-type transcriptional regulator, proline utilization regulon repressor / proline dehydrogenase / delta 1-pyrroline-5-carboxylate dehydrogenase: Sbal678_0938.
- ATP + Glycerol <=> ADP + sn-Glycerol 3-phosphate (R00847, EC 2.7.1.30). Catalysed by glycerol kinase: Sbal678_0411.
- Links Glycerol and Glycerone. Glycerol + NAD+ <=> Glycerone + NADH + H+ (R01034, EC 1.1.1.6). Catalysed by glycerol dehydrogenase: Sbal678_1045.
- CDP-diacylglycerol <=> Phosphatidylserine. CDP-diacylglycerol + L-Serine <=> CMP + Phosphatidylserine (R01800, EC 2.7.8.8). Catalysed by CDP-diacylglycerol---serine O-phosphatidyltransferase: Sbal678_2385; CDP-diacylglycerol---serine O-phosphatidyltransferase: Sbal678_1152.
- Phosphatidylserine <=> Phosphatidylethanolamine. Phosphatidylserine <=> Phosphatidylethanolamine + CO2 (R02055, EC 4.1.1.65). Catalysed by phosphatidylserine decarboxylase: Sbal678_3932.

Name of this pathway: Biosynthesis of secondary metabolites - Shewanella baltica OS678
KEGG pathway sbt01110
